One subsystem of 328813.0 (lanl/friendlyNets), a genome-scale metabolic model of Alistipes onderdonkii: 14 reactions and 12 genes.
The model file names no subsystems; reactions are grouped by the subsystem or pathway that their identifiers have in BiGG, VMH, KEGG or MetaCyc, so a group may be only a fragment of its pathway.

reaction | equation | compartment | EC | gene rule | PMID
5-Amino-2-oxopentanoate:2-oxoglutarate aminotransferase | 2-Oxoglutarate + L-histidinol-phosphate <=> imidazole acetol-phosphate + L-Glutamate | cytosol | 2.6.1.9 | WP_022331722.1 | -
5-Formiminotetrahydrofolate:L-glutamate N-formiminotransferase | L-Glutamate + 5-Formiminotetrahydrofolate <=> Tetrahydrofolate + N-Formimino-L-glutamate | cytosol | 2.1.2.5 | WP_022333142.1 or WP_022333142.1 | -
1-(5-phospho-D-ribosyl)-ATP:diphosphate phospho-alpha-D-ribosyl-transferase | ATP + PRPP => Phosphoribosyl-ATP + PPi + H+ | cytosol | 2.4.2.17 | WP_018697083.1 | -
Phosphoribosyl-ATP pyrophosphohydrolase | H2O + Phosphoribosyl-ATP => PPi + 2 H+ + Phosphoribosyl-AMP | cytosol | 3.6.1.31 | WP_055204405.1 | -
1-(5-phospho-D-ribosyl)-AMP 1,6-hydrolase | Phosphoribosyl-AMP + H2O <=> phosphoribosylformiminoaicar-phosphate | cytosol | 3.5.4.19 | WP_055204405.1 | -
N-(5'-Phospho-D-ribosylformimino)-5-amino-1- (5''-phospho-D-ribosyl)-4-imidazolecarboxamide ketol-isomerase | H+ + phosphoribosylformiminoaicar-phosphate <=> phosphoribulosylformimino-AICAR-phosphate | cytosol | 5.3.1.16 | WP_141405580.1 | -
Imidazole-glycerol-3-phosphate synthase | L-Glutamine + phosphoribulosylformimino-AICAR-phosphate => D-erythro-imidazol-glycerol-phosphate + AICAR + L-Glutamate + 2 H+ | cytosol | 2.4.2.-, 4.1.3.-, 4.3.2.10 | WP_055204409.1 or WP_055204407.1 | -
D-erythro-1-(Imidazol-4-yl)glycerol 3-phosphate hydro-lyase | D-erythro-imidazol-glycerol-phosphate => H2O + imidazole acetol-phosphate | cytosol | 4.2.1.19 | WP_055204411.1 | -
L-Histidinol-phosphate phosphohydrolase | H2O + L-histidinol-phosphate => L-Histidinol + Phosphate | cytosol | 3.1.3.15 | WP_055204411.1 | -
L-Histidinol:NAD+ oxidoreductase | NAD + L-Histidinol <=> L-Histidinal + NADH + H+ | cytosol | 1.1.1.23 | WP_022331721.1 | -
L-Histidinal:NAD+ oxidoreductase | H2O + NAD + L-Histidinal => NADH + 2 H+ + L-Histidine | cytosol | 1.1.1.23 | WP_022331721.1 | -
L-histidine ammonia-lyase (urocanate-forming) | L-Histidine => Urocanate + NH3 | cytosol | 4.3.1.3 | WP_279067666.1 | -
4,5-Dihydro-4-oxo-5-imidazolepropanoate hydro-lyase | H+ + 4-Imidazolone-5-propanoate <=> H2O + Urocanate | cytosol | 4.2.1.49 | WP_279067664.1 | -
4-imidazolone-5-propanoate amidohydrolase | 4-Imidazolone-5-propanoate + H2O + H+ => N-Formimino-L-glutamate | cytosol | 3.5.2.7 | WP_141405599.1 | -

Genes: WP_022331722.1, WP_279067666.1, WP_018697083.1, WP_055204411.1, WP_022331721.1, WP_055204405.1, WP_141405580.1, WP_141405599.1, WP_055204409.1, WP_055204407.1, WP_279067664.1, WP_022333142.1

Subsystem: Histidine metabolism